# Cardiolipin Biosynthesis CL(18:1(9Z)/18:1(11Z)/20:4(5Z,8Z,11Z,14Z)/18:2(9Z,12Z)) (SMP0029006, PW029883)

Organism: Homo sapiens
Category: Metabolic

## Summary
Cardiolipin (CL) is an important component of the inner mitochondrial membrane where it constitutes about 20% of the total lipid composition. It is essential for the optimal function of numerous enzymes that are involved in mitochondrial energy metabolism. (Wikipedia) Cardiolipin biosynthesis occurs mainly in the mitochondria, but there also exists an alternative synthesis route for CDP-diacylglycerol that takes place in the endoplasmic reticulum. This second route may supplement this pathway. All membrane-localized enzymes are coloured dark green in the image. First, dihydroxyacetone phosphate (or glycerone phosphate) from glycolysis is used by the cytosolic enzyme glycerol-3-phosphate dehydrogenase [NAD(+)] to synthesize sn-glycerol 3-phosphate. Second, the mitochondrial outer membrane enzyme glycerol-3-phosphate acyltransferase esterifies an acyl-group to the sn-1 position of sn-glycerol 3-phosphate to form 1-acyl-sn-glycerol 3-phosphate (lysophosphatidic acid or LPA). Third, the enzyme 1-acyl-sn-glycerol-3-phosphate acyltransferase converts LPA into phosphatidic acid (PA or 1,2-diacyl-sn-glycerol 3-phosphate) by esterifying an acyl-group to the sn-2 position of the glycerol backbone. PA is then transferred to the inner mitochondrial membrane to continue cardiolipin synthesis. Fourth, magnesium-dependent phosphatidate cytidylyltransferase catalyzes the conversion of PA into CDP-diacylglycerol. Fifth, CDP-diacylglycerol--glycerol-3-phosphate 3-phosphatidyltransferase synthesizes phosphatidylglycerophosphate (PGP). Sixth, phosphatidylglycerophosphatase and protein-tyrosine phosphatase dephosphorylates PGP to form phosphatidylglycerol (PG). Last, cardiolipin synthase catalyzes the synthesis of cardiolipin by transferring a phosphatidyl group from a second CDP-diacylglycerol to PG. It requires a divalent metal cation cofactor.

## Reactions
1. NADH + Dihydroxyacetone phosphate + Hydrogen Ion => NAD + Glycerol 3-phosphate; catalysed by Glycerol-3-phosphate dehydrogenase [NAD(+)], cytoplasmic (GPD1)
2. Oleoyl-CoA + Glycerol 3-phosphate => Coenzyme A + LPA(18:1(9Z)/0:0); catalysed by Glycerol-3-phosphate acyltransferase 1, mitochondrial (GPAM)
3. LPA(18:1(9Z)/0:0) + cis-Vaccenoyl-CoA => Coenzyme A + PA(18:1(9Z)/18:1(11Z)); catalysed by 1-acyl-sn-glycerol-3-phosphate acyltransferase epsilon (AGPAT5)
4. Cytidine triphosphate + PA(18:1(9Z)/18:1(11Z)) => CDP-DG(18:1(9Z)/18:1(11Z)) + Pyrophosphate; catalysed by Phosphatidate cytidylyltransferase 2 (CDS2); EC 2.7.7.41
5. CDP-DG(18:1(9Z)/18:1(11Z)) + Glycerol 3-phosphate => Cytidine monophosphate + PGP(18:1(9Z)/18:1(11Z)); catalysed by CDP-diacylglycerol--glycerol-3-phosphate 3-phosphatidyltransferase, mitochondrial (PGS1); EC 2.7.8.5
6. Water + PGP(18:1(9Z)/18:1(11Z)) => PG(18:1(9Z)/18:1(11Z)) + Phosphate; catalysed by Phosphatidylglycerophosphatase and protein-tyrosine phosphatase 1 (PTPMT1)
7. CDP-DG(20:4(5Z,8Z,11Z,14Z)/18:2(9Z,12Z)) + PG(18:1(9Z)/18:1(11Z)) => Cytidine monophosphate + CL(18:1(9Z)/18:1(11Z)/20:4(5Z,8Z,11Z,14Z)/18:2(9Z,12Z)); catalysed by Cardiolipin synthase (CRLS1)

## Linked pathways
Glycolysis via Dihydroxyacetone phosphate

## Proteins
Phosphatidate cytidylyltransferase 2 (CDS2, O95674); Cardiolipin synthase (CRLS1, Q9UJA2); CDP-diacylglycerol--glycerol-3-phosphate 3-phosphatidyltransferase, mitochondrial (PGS1, Q32NB8); Glycerol-3-phosphate acyltransferase 1, mitochondrial (GPAM, Q9HCL2); Glycerol-3-phosphate dehydrogenase [NAD(+)], cytoplasmic (GPD1, P21695); Phosphatidylglycerophosphatase and protein-tyrosine phosphatase 1 (PTPMT1, Q8WUK0); 1-acyl-sn-glycerol-3-phosphate acyltransferase epsilon (AGPAT5, Q9NUQ2)

## Metabolites
CDP-DG(18:1(9Z)/18:1(11Z)); CDP-DG(20:4(5Z,8Z,11Z,14Z)/18:2(9Z,12Z)); CL(18:1(9Z)/18:1(11Z)/20:4(5Z,8Z,11Z,14Z)/18:2(9Z,12Z)); Coenzyme A; Cytidine monophosphate; Cytidine triphosphate; Dihydroxyacetone phosphate; Glycerol 3-phosphate; Hydrogen Ion; LPA(18:1(9Z)/0:0); NAD; NADH; Oleoyl-CoA; PA(18:1(9Z)/18:1(11Z)); PG(18:1(9Z)/18:1(11Z)); PGP(18:1(9Z)/18:1(11Z)); Phosphate; Pyrophosphate; Water; cis-Vaccenoyl-CoA

## References
PMID 16678169, PMID 21173190, PMID 22409430, PMID 18238778, PMID 16460752, PMID 24549054, PMID 7772607, PMID 14702039, PMID 17974005